Sporosarcina_sp_MAG_02_testmultiplegenomes (TheMEMOLab/SalmonMicrobialGenomeAtlas_SMGA): Folate biosynthesis
Organism: an organism or community that the file does not name
13 reactions and 13 genes.
The model file names no subsystems; reactions are grouped by the subsystem or pathway that their identifiers have in BiGG, VMH, KEGG or MetaCyc, so a group may be only a fragment of its pathway.

1. GTP 8 9 hydrolase, EC 3.5.4.16
   H2O + GTP → Formamidopyrimidine nucleoside triphosphate  (cytosol)
   Genes: Sporosarcina_sp._MAG_02__testmultiplegenomes.RAST.CDS.1643

2. formamidopyrimidine nucleoside triphosphate amidohydrolase, EC 3.5.4.16
   H2O + Formamidopyrimidine nucleoside triphosphate ⇌ H+ + Formate + 2,5-Diaminopyrimidine nucleoside triphosphate  (cytosol)
   Genes: Sporosarcina_sp._MAG_02__testmultiplegenomes.RAST.CDS.1643

3. 2 5 Diaminopyrimidine nucleoside triphosphate mutase, EC 3.5.4.16
   2,5-Diaminopyrimidine nucleoside triphosphate ⇌ 2,5-Diamino-6-(5-triphosphoryl-3,4-trihydroxy-2-oxopentyl)- amino-4-oxopyrimidine  (cytosol)
   Genes: Sporosarcina_sp._MAG_02__testmultiplegenomes.RAST.CDS.1643 or (Sporosarcina_sp._MAG_02__testmultiplegenomes.RAST.CDS.398 or Sporosarcina_sp._MAG_02__testmultiplegenomes.RAST.CDS.470 or Sporosarcina_sp._MAG_02__testmultiplegenomes.RAST.CDS.2053)

4. 2 Amino 4 hydroxy 6 erythro 1 2 3 trihydroxypropyl dihydropteridine triphosphate hydrolase, EC 3.5.4.16
   2,5-Diamino-6-(5-triphosphoryl-3,4-trihydroxy-2-oxopentyl)- amino-4-oxopyrimidine → H2O + 2-Amino-4-hydroxy-6-(erythro-1,2,3-trihydroxypropyl)dihydropteridine triphosphate  (cytosol)
   Genes: Sporosarcina_sp._MAG_02__testmultiplegenomes.RAST.CDS.2266 or Sporosarcina_sp._MAG_02__testmultiplegenomes.RAST.CDS.1643

5. chorismate L glutamine aminotransferase, EC 2.6.1.85
   L-Glutamine + Chorismate ⇌ L-Glutamate + 4-amino-4-deoxychorismate  (cytosol)
   Genes: Sporosarcina_sp._MAG_02__testmultiplegenomes.RAST.CDS.472

6. 4 amino 4 deoxychorismate pyruvate lyase, EC 4.1.3.38
   4-amino-4-deoxychorismate → H+ + Pyruvate + 4-Aminobenzoate  (cytosol)
   Genes: Sporosarcina_sp._MAG_02__testmultiplegenomes.RAST.CDS.1702 or Sporosarcina_sp._MAG_02__testmultiplegenomes.RAST.CDS.471

7. 2 amino 4 hydroxy 6 hydroxymethyl 7 8 dihydropteridine 4 aminobenzoate 2 amino 4 hydroxydihydropteridine 6 methenyltransferase, EC 2.5.1.15
   4-Aminobenzoate + 6-hydroxymethyl dihydropterin ⇌ H2O + Dihydropteroate  (cytosol)
   Genes: Sporosarcina_sp._MAG_02__testmultiplegenomes.RAST.CDS.1701 or Sporosarcina_sp._MAG_02__testmultiplegenomes.RAST.CDS.1699

8. 7 8 dihydropteroate L glutamate ligase ADP forming, EC 6.3.2.12, 6.3.2.17
   ATP + L-Glutamate + Dihydropteroate → H+ + ADP + Phosphate + 7,8-Dihydrofolate  (cytosol)
   Genes: Sporosarcina_sp._MAG_02__testmultiplegenomes.RAST.CDS.1324 and Sporosarcina_sp._MAG_02__testmultiplegenomes.RAST.CDS.1324

9. 2 amino 4 hydroxy 6 hydroxymethyl 7 8 dihydropteridine diphosphate 4 aminobenzoate 2 amino 4 hydroxydihydropteridine 6 methenyltransferase, EC 2.5.1.15
   4-Aminobenzoate + 6-hydroxymethyl-dihydropterin pyrophosphate → H+ + Diphosphate + Dihydropteroate  (cytosol)
   Genes: Sporosarcina_sp._MAG_02__testmultiplegenomes.RAST.CDS.1701 or Sporosarcina_sp._MAG_02__testmultiplegenomes.RAST.CDS.1699

10. 5 6 7 8 tetrahydrobiopterin NAD plus oxidoreductase, EC 1.5.1.34, 1.6.99.7
   H+ + NADH + 6,7-Dihydrobiopterin ⇌ NAD+ + Tetrahydrobiopterin  (cytosol)
   Genes: Sporosarcina_sp._MAG_02__testmultiplegenomes.RAST.CDS.2066

11. 5 6 7 8 tetrahydrobiopterin NADP plus oxidoreductase, EC 1.5.1.34
   H+ + NADPH + 6,7-Dihydrobiopterin ⇌ NADP+ + Tetrahydrobiopterin  (cytosol)
   Genes: Sporosarcina_sp._MAG_02__testmultiplegenomes.RAST.CDS.2066

12. 2 amino 4 hydroxy 6 D erythro 1 2 3 trihydroxypropyl 7 8 dihydropteridine glycolaldehyde lyase, EC 4.1.2.25
   Dihydroneopterin ⇌ 6-hydroxymethyl dihydropterin + Glycolaldehyde  (cytosol)
   Genes: Sporosarcina_sp._MAG_02__testmultiplegenomes.RAST.CDS.1700

13. ATP 2 amino 4 hydroxy 6 hydroxymethyl 7 8 dihydropteridine 6 pyrophosphotransferase, EC 2.7.6.3
   ATP + 6-hydroxymethyl dihydropterin → H+ + AMP + 6-hydroxymethyl-dihydropterin pyrophosphate  (cytosol)
   Genes: Sporosarcina_sp._MAG_02__testmultiplegenomes.RAST.CDS.1699

Genes: Sporosarcina_sp._MAG_02__testmultiplegenomes.RAST.CDS.1643, Sporosarcina_sp._MAG_02__testmultiplegenomes.RAST.CDS.472, Sporosarcina_sp._MAG_02__testmultiplegenomes.RAST.CDS.2066, Sporosarcina_sp._MAG_02__testmultiplegenomes.RAST.CDS.1324, Sporosarcina_sp._MAG_02__testmultiplegenomes.RAST.CDS.1701, Sporosarcina_sp._MAG_02__testmultiplegenomes.RAST.CDS.1699, Sporosarcina_sp._MAG_02__testmultiplegenomes.RAST.CDS.1700, Sporosarcina_sp._MAG_02__testmultiplegenomes.RAST.CDS.2266, Sporosarcina_sp._MAG_02__testmultiplegenomes.RAST.CDS.398, Sporosarcina_sp._MAG_02__testmultiplegenomes.RAST.CDS.470, Sporosarcina_sp._MAG_02__testmultiplegenomes.RAST.CDS.2053, Sporosarcina_sp._MAG_02__testmultiplegenomes.RAST.CDS.1702, Sporosarcina_sp._MAG_02__testmultiplegenomes.RAST.CDS.471